iSyp821 (desmondlun/MOST): genome-scale metabolic model of an organism or community that the file does not name
File iSyp821.xml in the GitHub repository desmondlun/MOST.

The model has 794 reactions, 776 metabolites and 822 genes. Metabolites by compartment: cytosol 721, extracellular space 54, thylakoid 1.

Subsystems (reactions, genes):
- Amino Acid Metabolism: 90, 82
- Transport: 59, 68
- Fatty Acid Synthesis: 56, 22
- Exchange and demand reactions: 48, 0
- Vitamins _ Cofactor Biosynthesis: 35, 32
- Nucleotides and nucleic acids: 33, 22
- Aminoacyl-tRNA Biosynthesis: 21, 65
- Carotenoid Biosynthesis: 21, 13
- Nucleotide Metabolism: 19, 12
- Glycolysis/Gluconeogenesis: 18, 18
- Ubiquinone and other terpenoid-Ubiquinone and other terpenoid-quinone biosynthesis: 17, 12
- Terpenoid Backbone Biosynthesis: 17, 11
- Reactions with no subsystem: 16, 75
- Lipid _ Cell Wall Metabolism: 13, 13
- Pentose Phosphate Pathway: 13, 10
- Cell Wall: 12, 9
- Porphyrin and chlorophyll metabolism: 12, 11
- Amino acids and related molecules: 12, 13
- Pyruvate metabolism: 11, 13
- Coenzymes and prosthetic groups: 11, 9
- Nitrogen Metabolism: 11, 18
- Other: 10, 11
- Cell Envelope Biosynthesis: 9, 8
- Folate Biosynthesis: 9, 8
- Glyoxylate Metabolism: 8, 8
- Porphyrin and Chlorophyll Metabolism: 8, 13
- TCA cycle: 8, 8
- Sulfur Metabolism: 8, 8
- Oxidative Phosphorylation: 8, 56
- Cofactor and Prosthetic Group Biosynthesis: 8, 9
- Purine and Pyrimidine Metabolism: 8, 8
- Ubiquinone and other terpenoid-quinone biosynthesis: 8, 8
- Pyruvate Metabolism: 7, 11
- Amino Acid Biosynthesis: 7, 9
- Nucleotide and nucleic acids: 7, 1
- Starch and sucrose metabolism: 6, 8
- Urea Cycle and Amino Acid Metabolisms: 6, 7
- Purine metabolism: 6, 3
- Glyoxylate and Dicarboxylate Metabolism: 6, 8
- Fructose and mannose metabolism: 6, 7
- C5-Branched dibasic acid metabolism: 5, 4
- Glutathione metabolism: 5, 6
- Nicotinate and nicotinamide metabolism: 5, 5
- Folate biosynthesis: 4, 2
- Alternate Carbon Metabolism: 4, 3
- Aminosugars Metabolism: 4, 3
- Nicotinate and Nicotinamide Metabolism: 4, 6
- Cyanophycin Metabolism: 4, 2
- Pyrimidine metabolism: 4, 2
- Glycerophospholipid metabolism: 4, 2
- Macromolecule Synthesis: 4, 62
- Carbohydrates and related molecules: 3, 5
- Folate Metabolism: 3, 3
- Methane Metabolism: 3, 4
- Inositol Phosphate Metabolism: 3, 2
- Cysteine and Methionine Metabolism: 2, 1
- Pantothenate and CoA biosynthesis: 2, 1
- Styrene Degradation: 2, 3
- Biotin Biosynthesis: 2, 4
- Pyridine Metabolism: 2, 2
- Carbohydrate Metabolism: 2, 2
- Glycerolipid Metabolism: 2, 2
- Cyanoamino acid metabolism: 2, 1
- Membrane bioenergetics: 2, 2
- Purine and Pyrimidine Biosynthesis: 2, 2
- Cofacter and Prosthetic Group Biosynthesis: 2, 1
- Carbon Fixation: 2, 3
- Galactose Metabolism: 2, 2
- Carbon metabolism: 2, 2
- Riboflavin Metabolism: 1, 0
- Urea Cycle and Amino Acid Metabolism: 1, 1
- Propanoate metabolism: 1, 1
- Lipoic Acid Metabolism: 1, 1
- Toluene Degradation: 1, 1
- Nucleotide Biosynthesis: 1, 2
- Riboflavin metabolism: 1, 1
- Pentose phosphate Pathway: 1, 1
- Purine Metabolism: 1, 1
- Pantothenate and CoA Biosynthesis: 1, 1
- Carbon fixation: 1, 2
- Glutathione Metabolism: 1, 1
- Oxidative Phosphorylation, TCA Cycle: 1, 2
- Thiamine Metabolism: 1, 1
- Amino Acids and related molecules: 1, 2
- Nitrogen metabolism: 1, 1
- Glycolate Metabolism: 1, 2
- Starch and Sucrose Metabolism: 1, 1
- H2 Metabolism: 1, 5

Biomass reaction Photoautotrophic biomass objective function: 0.01476 Chlorophyll a + 0.0072 beta-Carotene + 1.76 Glycogen + 0.00046 lipid for Synechococcus + 0.00058 Protein for Synechococcus 7002 + 8.5e-05 RNA of Synechococcus PCC 7002 + 0.0007 DNA of Synechococcus PCC 7002 + 0.1704 potassium + 0.01136 Ammonium + 0.006816 Fe3+ + 0.003029 Cu2+ + 0.003029 Mn2+ + 0.003029 Molybdate + 0.003029 Zinc + 0.003787 Sulfate + 0.006816 Fe2+ + 0.004544 Calcium + 0.003029 Co2+ + 0.003787 Sodium + 0.05 5-Methyltetrahydrofolate + 5e-05 Acetyl-CoA + 1e-06 Coenzyme A + 0.00215 Nicotinamide adenine dinucleotide + 5e-05 Nicotinamide adenine dinucleotide - reduced + 0.00013 Nicotinamide adenine dinucleotide phosphate + 0.0004 Nicotinamide adenine dinucleotide phosphate - reduced + 3e-06 Succinyl-CoA + 0.003 UDPglucose => Biomass